AGORA2 Klebsiella pneumoniae subsp pneumoniae KPNIH11: Pyruvate metabolism
Organism: Klebsiella pneumoniae subsp pneumoniae KPNIH11
38 reactions and 90 genes.
Reactions are grouped by the subsystem they have in other AGORA2 strains.

1. S-(2-Hydroxyacyl)glutathione hydrolase
   Water + S-(2-Hydroxyacyl)glutathione <=> 2-Hydroxy carboxylate + Reduced glutathione  (cytoplasm)
   Genes: WP_002916589.1

2. Lactoylglutathione Lyase, EC 4.4.1.5
   Reduced glutathione + methylglyoxal => (R)-S-lactoylglutathionate(1-)  (cytoplasm)
   Genes: KPNIH11_RS08320 or WP_002907764.1

3. Hydroxyacylglutathione Hydrolase, EC 3.1.2.6
   Water + (R)-S-lactoylglutathionate(1-) => Reduced glutathione + proton + D-lactate  (cytoplasm)
   Genes: WP_004152035.1 or KPNIH11_RS07280 or WP_002916589.1

4. D-Lactate dehydrogenase irreversible, EC 1.1.2.4, 1.1.2.5
   2 Ferricytochrome c + D-lactate => 2 Ferrocytochrome C + 2 proton + Pyruvate  (cytoplasm)
   Genes: WP_002912827.1 or KPNIH11_RS16570 or KPNIH11_RS27195

5. 2-aceto-2-hydroxybutanoate synthase, EC 2.2.1.6
   2-Oxobutanoate + proton + Pyruvate => (S)-2-Aceto-2-hydroxybutanoate + Carbon dioxide  (cytoplasm)
   Genes: WP_004151180.1 or WP_002915043.1

6. acetylenedicarboxylate carboxy-lyase (pyruvate-forming)
   Acetylenedicarboxylate + Water + proton <=> Carbon dioxide + Pyruvate  (cytoplasm)
   Genes: WP_002915869.1

7. 4-hydroxy-2-oxohexanoate pyruvate-lyase (propanal-forming)
   Propanal + Pyruvate <=> 4-Hydroxy-2-oxohexanoate  (cytoplasm)
   Genes: WP_004151836.1 or KPNIH11_RS15415

8. D-Lactate Dehydrogenase, EC 1.1.1.28
   D-lactate + Nicotinamide adenine dinucleotide <=> proton + Nicotinamide adenine dinucleotide - reduced + Pyruvate  (cytoplasm)
   Genes: KPNIH11_RS16570 or KPNIH11_RS27195 or WP_002912827.1 or WP_002912827.1 or KPNIH11_RS16570 or KPNIH11_RS27195

9. pyruvate formate lyase, EC 2.3.1.54
   Coenzyme A + Pyruvate => Acetyl-CoA + Formate  (cytoplasm)
   Genes: KPNIH11_RS20325 or KPNIH11_RS17820 or KPNIH11_RS08490 or KPNIH11_RS25790 or KPNIH11_RS20320 or KPNIH11_RS25795

10. acetaldehyde dehydrogenase (acetylating), EC 1.2.1.10
   Acetaldehyde + Coenzyme A + Nicotinamide adenine dinucleotide <=> Acetyl-CoA + proton + Nicotinamide adenine dinucleotide - reduced  (cytoplasm)
   Genes: KPNIH11_RS26120 or KPNIH11_RS15000 or WP_002908597.1

11. Acetyl-CoA:carbon-dioxide ligase (ADP-forming), EC 6.4.1.2
   Acetyl-CoA + Carboxybiotin-carboxyl-carrier protein => Holocarboxylase (biotin covalent bound to Lys residue of apoC) + Malonyl-CoA  (cytoplasm)
   Genes: KPNIH11_RS09400 and KPNIH11_RS26535

12. Pyruvate-flavodoxin oxidoreductase (EC 1.2.7.-), EC 1.2.7.1
   Acetyl-CoA + Carbon dioxide + Reduced ferredoxin <=> Coenzyme A + Oxidized ferredoxin + proton + Pyruvate  (cytoplasm)
   Genes: KPNIH11_RS16555

13. pyruvate oxidase, EC 1.2.2.2
   Water + Pyruvate + Ubiquinone-8 => Acetate + Carbon dioxide + Ubiquinol-8  (cytoplasm)
   Genes: KPNIH11_RS20190

14. acetate kinase, EC 2.7.2.1
   Acetate + ATP <=> Acetyl phosphate + ADP  (cytoplasm)
   Genes: KPNIH11_RS26630 or KPNIH11_RS17815 or WP_002913195.1 or KPNIH11_RS17815 or WP_002915859.1

15. acylphosphatase (2), EC 3.6.1.7
   Acetyl phosphate + Water => Acetate + proton + hydrogenphosphate  (cytoplasm)
   Genes: KPNIH11_RS20640

16. phosphotransacetylase, EC 2.3.1.8
   Acetyl-CoA + hydrogenphosphate <=> Acetyl phosphate + Coenzyme A  (cytoplasm)
   Genes: WP_002913196.1 or WP_002913722.1 or KPNIH11_RS26625

17. pyruvate decarboxylase, EC 4.1.1.1
   proton + Pyruvate => Acetaldehyde + Carbon dioxide  (cytoplasm)
   Genes: KPNIH11_RS26365 or KPNIH11_RS26365

18. pyruvate oxidase, EC 1.2.3.3
   proton + O2 + hydrogenphosphate + Pyruvate => Acetyl phosphate + Carbon dioxide + Hydrogen peroxide  (cytoplasm)
   Genes: WP_002896406.1

19. Formate-hydrogen lyase, EC 1.2.1.2, 1.12.1.2
   Formate + proton => Carbon dioxide + Hydrogen  (cytoplasm)

20. D-lactate dehydrogenase, EC 1.1.2.4
   D-lactate + Ubiquinone-8 => Pyruvate + Ubiquinol-8  (cytoplasm)
   Genes: WP_002912827.1 or KPNIH11_RS16570 or KPNIH11_RS27195

21. L-Citramalyl-CoA hydro-lyase
   (3S)-citramalyl-CoA(5-) <=> Water + itaconyl-CoA(5-)  (cytoplasm)
   Genes: KPNIH11_RS11475

22. aldehyde dehydrogenase (aminoacetaldehyde, nad[c]), EC 1.2.1.3
   Aminoacetaldehyde + Water + Nicotinamide adenine dinucleotide <=> Glycine + 2 proton + Nicotinamide adenine dinucleotide - reduced  (cytoplasm)
   Genes: KPNIH11_RS21005 or WP_002901243.1 or WP_002915818.1 or KPNIH11_RS11945 or WP_004152003.1 or WP_004150814.1 or WP_004151568.1 or WP_004151779.1 or WP_004151810.1 or KPNIH11_RS19065 or WP_004151035.1

23. acetoin dehydrogenase, EC 1.1.1.5
   (R)-Acetoin + Nicotinamide adenine dinucleotide => Diacetyl + proton + Nicotinamide adenine dinucleotide - reduced  (cytoplasm)
   Genes: KPNIH11_RS07985

24. (R)-Acetoin racemase
   (R)-Acetoin <=> (S)-Acetoin  (cytoplasm)
   Genes: KPNIH11_RS15690 or WP_002920259.1 or KPNIH11_RS18645 or KPNIH11_RS10230

25. 2-Oxogluterate synthase, EC 1.2.4.2, 1.8.1.4, 2.3.1.61
   Carbon dioxide + Nicotinamide adenine dinucleotide - reduced + Succinyl-CoA => 2-Oxoglutarate + Coenzyme A + Nicotinamide adenine dinucleotide  (cytoplasm)
   Genes: KPNIH11_RS25205 or KPNIH11_RS25210 or WP_004151782.1

26. alcohol dehydrogenase (glycerol), EC 1.1.1.1
   D-Glyceraldehyde + proton + Nicotinamide adenine dinucleotide - reduced <=> Glycerol + Nicotinamide adenine dinucleotide  (cytoplasm)
   Genes: KPNIH11_RS18090 or KPNIH11_RS13920 or KPNIH11_RS0128800 or WP_002904422.1 or KPNIH11_RS07790 or KPNIH11_RS15000 or WP_004151164.1 or WP_004151427.1 or KPNIH11_RS16070 or WP_002901258.1 or KPNIH11_RS02940 or WP_004151585.1 or WP_002886990.1 or WP_002901714.1

27. alcohol dehydrogenase Propanal
   proton + Nicotinamide adenine dinucleotide - reduced + Propanal <=> Nicotinamide adenine dinucleotide + 1-Propanol  (cytoplasm)
   Genes: KPNIH11_RS12925 or WP_004150927.1

28. Dihydroxyacetone phosphotransferase, EC 2.7.1.121
   glycerone + Phosphoenolpyruvate => Dihydroxyacetone phosphate + Pyruvate  (cytoplasm)
   Genes: KPNIH11_RS12890 or KPNIH11_RS12890 or KPNIH11_RS12890 or KPNIH11_RS12895 or KPNIH11_RS12890 or KPNIH11_RS12900

29. Methylglyoxal Synthase, EC 4.2.3.3
   Dihydroxyacetone phosphate => methylglyoxal + hydrogenphosphate  (cytoplasm)
   Genes: KPNIH11_RS20610 or WP_002898432.1

30. 2-Hydroxyethylenedicarboxylate hydro-lyase
   enol-Oxaloacetate <=> Acetylenedicarboxylate + Water  (cytoplasm)
   Genes: WP_002915869.1

31. Lactaldehyde Dehydrogenase, EC 1.2.1.22
   Water + (S)-lactaldehyde + Nicotinamide adenine dinucleotide => 2 proton + L-lactate + Nicotinamide adenine dinucleotide - reduced  (cytoplasm)
   Genes: KPNIH11_RS10930 or KPNIH11_RS16785

32. S lactate acetaldehyde lyase formate forming
   L-lactate => Acetaldehyde + Formate  (cytoplasm)
   Genes: KPNIH11_RS22335 or KPNIH11_RS15680

33. L-Lactate dehydrogenase, irreversible
   2 Ferricytochrome c + L-lactate => 2 Ferrocytochrome C + 2 proton + Pyruvate  (cytoplasm)
   Genes: WP_002904491.1 or KPNIH11_RS07090 or KPNIH11_RS16050 or KPNIH11_RS15275

34. L-Lactate dehydrogenase (ubiquinone), EC 1.1.2.3
   L-lactate + Ubiquinone-8 => Pyruvate + Ubiquinol-8  (cytoplasm)
   Genes: WP_002904491.1 or KPNIH11_RS07090 or KPNIH11_RS15275 or KPNIH11_RS16050

35. L-Lactate dehydrogenase (menaquinone), EC 1.1.2.3
   L-lactate + Menaquinone 8 => Menaquinol 8 + Pyruvate  (cytoplasm)
   Genes: WP_002904491.1 or KPNIH11_RS07090 or KPNIH11_RS16050 or KPNIH11_RS15275

36. Lactaldehyde reductase (glycolaldehyde)
   glycolaldehyde + proton + Nicotinamide adenine dinucleotide - reduced <=> 1,2-Ethanediol + Nicotinamide adenine dinucleotide  (cytoplasm)
   Genes: WP_002882871.1 or WP_004151075.1 or KPNIH11_RS21815

37. Malic Enzyme (NADP), EC 1.1.1.40
   L-malate + Nicotinamide adenine dinucleotide phosphate => Carbon dioxide + Nicotinamide adenine dinucleotide phosphate - reduced + Pyruvate  (cytoplasm)
   Genes: KPNIH11_RS26080

38. phosphoenolpyruvate carboxylase, EC 4.1.1.31
   Carbon dioxide + Water + Phosphoenolpyruvate => proton + Oxaloacetate + hydrogenphosphate  (cytoplasm)
   Genes: WP_004151857.1 or KPNIH11_RS11125